Organism: Homo sapiens
Category: Metabolic

## Description
A triglyceride (TG, triacylglycerol, TAG, or triacylglyceride) is an ester derived from glycerol and three fatty acids. Triglycerides are the main constituents of body fat in humans and other animals, as well as vegetable fat. They are also present in the blood to enable the bidirectional transference of adipose fat and blood glucose from the liver, and are a major component of human skin oils. (Wikipedia) De novo biosynthesis of triglycerides is also known as the phosphatidic acid pathway, and it is mainly associated with the liver and adipose tissue. All membrane-localized enzymes are coloured dark green in the image. First, dihydroxyacetone phosphate (or glycerone phosphate) from glycolysis is used by the cytosolic enzyme glycerol-3-phosphate dehydrogenase [NAD(+)] to synthesize sn-glycerol 3-phosphate. Second, the mitochondrial outer membrane enzyme glycerol-3-phosphate acyltransferase esterifies an acyl-group to the sn-1 position of sn-glycerol 3-phosphate to form 1-acyl-sn-glycerol 3-phosphate (lysophosphatidic acid or LPA). The next three steps are localized to the endoplasmic reticulum membrane. The enzyme 1-acyl-sn-glycerol-3-phosphate acyltransferase converts LPA into phosphatidic acid (1,2-diacyl-sn-glycerol 3-phosphate) by esterifying an acyl-group to the sn-2 position of the glycerol backbone. Next, magnesium-dependent phosphatidate phosphatase catalyzes the conversion of phosphatidic acid into diacylglycerol. Last, the enzyme diacylglycerol O-acyltransferase synthesizes triacylglycerol from diacylglycerol and a fatty acyl-CoA.

## Steps
1. NADH + Dihydroxyacetone phosphate + Hydrogen Ion => NAD + Glycerol 3-phosphate; catalysed by Glycerol-3-phosphate dehydrogenase [NAD(+)], cytoplasmic (GPD1)
2. Myristoleoyl-CoA + Glycerol 3-phosphate => Coenzyme A + LPA(14:1(9Z)/0:0); catalysed by Glycerol-3-phosphate acyltransferase 1, mitochondrial (GPAM)
3. Eicosanoyl-CoA + LPA(14:1(9Z)/0:0) => Coenzyme A + PA(14:1(9Z)/20:0); catalysed by 1-acyl-sn-glycerol-3-phosphate acyltransferase alpha (AGPAT1)
4. PA(14:1(9Z)/20:0) + Water => DG(14:1(9Z)/20:0/0:0) + Phosphate; catalysed by Phosphatidate phosphatase LPIN1 (LPIN1)
5. DG(14:1(9Z)/20:0/0:0) + Stearidonoyl-CoA => Coenzyme A + TG(14:1(9Z)/20:0/18:4(6Z,9Z,12Z,15Z)); catalysed by Diacylglycerol O-acyltransferase 1 (DGAT1)

## Linked pathways
Glycolysis via Dihydroxyacetone phosphate

## Proteins
Glycerol-3-phosphate acyltransferase 1, mitochondrial (GPAM, Q9HCL2); Glycerol-3-phosphate dehydrogenase [NAD(+)], cytoplasmic (GPD1, P21695); 1-acyl-sn-glycerol-3-phosphate acyltransferase alpha (AGPAT1, Q99943); Diacylglycerol O-acyltransferase 1 (DGAT1, O75907); Phosphatidate phosphatase LPIN1 (LPIN1, Q14693)

## Metabolites
Coenzyme A; DG(14:1(9Z)/20:0/0:0); Dihydroxyacetone phosphate; Eicosanoyl-CoA; Glycerol 3-phosphate; Hydrogen Ion; LPA(14:1(9Z)/0:0); Myristoleoyl-CoA; NAD; NADH; PA(14:1(9Z)/20:0); Phosphate; Stearidonoyl-CoA; TG(14:1(9Z)/20:0/18:4(6Z,9Z,12Z,15Z)); Water

## References
PMID 18238778, PMID 21873652, PMID 16214399, PMID 8944226, PMID 24549054, PMID 7772607, PMID 14702039, PMID 17974005

Pathway: De Novo Triacylglycerol Biosynthesis TG(14:1(9Z)/20:0/18:4(6Z,9Z,12Z,15Z)) (SMP0020734, PW021609)